AGORA2 Clostridium innocuum 2959: Glyoxylate and dicarboxylate metabolism
Organism: Clostridium innocuum 2959
5 reactions and 5 genes.

1. Glycoaldehyde:CO2 ligase (GCALDL), EC 4.1.1.40
   CO2 + glycolaldehyde → H+ + 3-hydroxypyruvate  (cytosol)
   Genes: g.32468.CDS.347
   MetaNetX MNXR3013

2. Glyoxylate Oxidase (GLXO1)
   glyoxylate + H2O + NAD+ → 2 H+ + NADH + oxalate(2-)  (cytosol)
   Genes: g.32468.CDS.2518
   MetaNetX MNXR100304

3. Phosphoglycolate Phosphatase (PGLYCP), EC 3.1.3.18
   2-phosphonatoglycolate(3-) + H2O → glycolate + phosphate  (cytosol)
   Genes: g.32468.CDS.2112 or g.32468.CDS.1608
   MetaNetX MNXR4193

4. tartronate semialdehyde reductase irreversible (TRSAR)
   2-Hydroxy-3-oxopropanoate + H+ + NADH → D-glycerate + NAD+  (cytosol)
   Genes: g.32468.CDS.4350 or g.32468.CDS.4350

5. tartronate semialdehyde reductase, NADP (TRSARry), EC 1.1.1.60
   2-Hydroxy-3-oxopropanoate + H+ + NADPH ⇌ D-glycerate + NADP+  (cytosol)
   Genes: g.32468.CDS.4350 or g.32468.CDS.4350
   MetaNetX MNXR6034

Genes: g.32468.CDS.347, g.32468.CDS.2518, g.32468.CDS.2112, g.32468.CDS.1608, g.32468.CDS.4350